Generated by homology with MetaCyc database (JunGeng/Microbiota-D3): 3-hydroxypropanoate cycle
Organism: Coprococcus comes ATCC 27758
3 reactions and 3 genes.

- hydrogencarbonate + H+ <=> CO2 + H2O in the system. carbonic anhydrase;carbonate dehydratase;beta-carbonic anhydrase (EC 4.2.1.1), encoded by NQ556_RS04350 [WP_008371993.1]. PMID 2433278. Rhea 10751.
- acetyl-CoA + a [BCCP dimer]-N6-carboxybiotinyl-L-lysine => malonyl-CoA + a [BCCP dimer]-N6-biotinyl-L-lysine in the system. acetyl-CoA carboxyltransferase;acetyl-CoA carboxylase;acetyl-CoA carboxytransferase;acetyl/propionyl-coa carboxylase alpha chain;Biotin carboxylase;acetyl CoA carboxytransferase (EC 2.1.3.15), encoded by WP_008372756.1.
- ATP + hydrogencarbonate + propanoyl-CoA <=> ADP + (S)-methylmalonyl-CoA + H+ + phosphate in the system. propionyl-CoA carboxylase;propionyl CoA carboxylase (EC 6.4.1.3), encoded by WP_008369212.1. Rhea 23723; KEGG R01859.

Genes: NQ556_RS04350, WP_008372756.1, WP_008369212.1